Reactions with no subsystem in Homo sapiens
Subsystem of SK_OV_3_Zielinski_2017_core (PhysiCelldFBA/dfba_sbml_models), a genome-scale metabolic model of Homo sapiens. It holds 21 reactions and 15 genes.

- 2 Acetyl-CoA ⇌ Acetoacetyl-CoA + CoA in the cytosol. acetyl-CoA C-acetyltransferase, encoded by ACAT2.
- Acetoacetyl-CoA + Acetyl-CoA + H2O → CoA + H+ + Hydroxymethylglutaryl-CoA in the cytosol. Hydroxymethylglutaryl CoA synthase (ir), encoded by HMGCS1 or HMGCS1.
- 2 Acetyl-CoA ⇌ Acetoacetyl-CoA + CoA in the mitochondrion. acetyl-CoA C-acetyltransferase, mitochondrial, encoded by (HADHA and HADHB) or ACAT1.
- N6-(1,2-Dicarboxyethyl)-AMP → AMP + Fumarate in the cytosol. adenylosuccinate lyase, encoded by ADSL or ADSL.
- (S)-2-[5-Amino-1-(5-phospho-D-ribosyl)imidazole-4-carboxamido]succinate → 5-Amino-1-(5-Phospho-D-ribosyl)imidazole-4-carboxamide + Fumarate in the cytosol. adenylosuccinate lyase, encoded by ADSL or ADSL.
- L-Aspartate + Carbamoyl phosphate ⇌ N-Carbamoyl-L-aspartate + H+ + Phosphate in the cytosol. aspartate carbamoyltransferase (reversible), encoded by CAD.
- 4,4-dimethylcholesta-8,14,24-trienol + H+ + NADPH ⇌ 4,4-dimethylzymosterol + NADP+ in the endoplasmic reticulum. C-14 sterol reductase, encoded by TM7SF2.
- Acetyl-CoA + L-Carnitine ⇌ O-Acetylcarnitine + CoA in the cytosol. carnitine O-acetyltransferase, no gene assigned.
- CMP + CTP ⇌ 2 CDP in the cytosol. cytidylate kinase (CMP,CTP), encoded by CMPK1.
- L-Glutamate + H2O + NAD+ → 2-Oxoglutarate + H+ + NADH + Ammonium in the mitochondrion. glutamate dehydrogenase (NAD) (mitochondrial), encoded by GLUD2 or GLUD1.
- Isocitrate + NADP+ ⇌ 2-Oxoglutarate + CO2 + NADPH in the mitochondrion. Isocitrate dehydrogenase (NADP+), encoded by IDH2.
- H+ + Bicarbonate ⇌ carbonic acid in the cytosol. carboxylic acid dissociation, no gene assigned.
- H2O + Stearoyl-CoA (n-C18:0CoA) ⇌ CoA + H+ + octadecanoate (n-C18:0) in the cytosol. RE0344C, encoded by ACOT6 or ACOT1 or BAAT.
- 0.587929 L-Alanine [cytosol] + 0.38028 L-Arginine [cytosol] + 0.323313 L-Asparagine [cytosol] + 0.261396 L-Aspartate [cytosol] + 35 ATP [cytosol] + 0.000614778 cardiolipin (homo sapiens) [cytosol] + 0.0329278 CTP [cytosol] + 0.0010165 diacylglycerol (homo sapiens) [cytosol] + 0.0291149 dATP [cytosol] + 0.0195392 dCTP [cytosol] + 0.0194962 dGTP [cytosol] + 0.0290926 dTTP [cytosol] + 0.319051 L-Glutamine [cytosol] + 0.387401 L-Glutamate [cytosol] + 0.504294 Glycine [cytosol] + 0.0339559 glycogen, structure 2 (glycogenin-1,6-{7[1,4-Glc], 4[1,4-Glc]}) [cytosol] + 0.0551176 GTP [cytosol] + 35 H2O [cytosol] + 0.00816736 Hexadecanoate (n-C16:0) [cytosol] + 0.0032651 Hexadecenoate (n-C16:1) [cytosol] + 0.319813 L-Isoleucine [cytosol] + 0.548692 L-Leucine [cytosol] + 0.00243284 lysophosphatidylcholine (homo sapiens) [cytosol] + 0.552717 L-Lysine [cytosol] + 0.0014338 monoacylglycerol 2 (homo sapiens) [cytosol] + 0.00488557 octadecanoate (n-C18:0) [cytosol] + 0.0276592 octadecenoate (n-C18:1) [cytosol] + 0.010483 phosphatidic acid (homo sapiens) [cytosol] + 0.00493977 phosphatidylinositol (homo sapiens) [cytosol] + 0.0225312 Phosphatidylcholine (homo sapiens) [cytosol] + 0.0179348 phosphatidylethanolamine (homo sapiens) [cytosol] + 0.170743 L-Phenylalanine [cytosol] + 0.00670512 phosphatidylserine (homo sapiens) [cytosol] + 0.385852 L-Serine [cytosol] + 0.0100603 sphingomyelin (homo sapiens) [cytosol] + 0.378004 L-Threonine [cytosol] + 0.0398475 L-Tryptophan [cytosol] + 0.150141 L-Tyrosine [cytosol] + 0.062362 UTP [cytosol] + 0.385554 L-Valine [cytosol] + 0.23785 L-Proline [mitochondrion] + 0.0287422 Cholesterol [endoplasmic reticulum] + 0.0245386 cholesterol ester [endoplasmic reticulum] → 35 ADP [cytosol] + 35 H+ [cytosol] + 35 Phosphate [cytosol]. biomass_reaction, no gene assigned.
- H2O + Octadecenoyl-CoA (n-C18:1CoA) → CoA + H+ + octadecenoate (n-C18:1) in the cytosol. RE3245C, no gene assigned.
- FAD + H+ + NADH → FADH2 + NAD+ in the cytosol. RE3347C, no gene assigned.
- NAD+ + L-Threonine → H+ + NADH + L-2-Amino-3-oxobutanoate in the cytosol. THR3D, no gene assigned.
- 10-Formyltetrahydrofolate + H2O + NADP+ → CO2 + H+ + NADPH + 5,6,7,8-Tetrahydrofolate in the mitochondrion. FTHFDHm, no gene assigned.
- NADPH → H+ + NADP+ in the cytosol. DM_nadph[c], no gene assigned.
- NADPH → H+ + NADP+ in the mitochondrion. DM_nadph[m], no gene assigned.
- NADH + NADP+ → NAD+ + NADPH in the mitochondrion. DM_nadh_trans[m], no gene assigned.

Genes: ACAT2, HADHA, HADHB, ACAT1, ADSL, CAD, TM7SF2, CMPK1, GLUD2, GLUD1, HMGCS1, IDH2, ACOT6, ACOT1, BAAT